Glycolysis and Gluconeogenesis in an organism or community that the file does not name
Subsystem of 2016_06_23_gapped_meoh_producing (austinmprince/SystemsBio), a genome-scale metabolic model of an organism or community that the file does not name. It holds 12 reactions and 12 genes.

- 2-Phospho-D-glycerate ⇌ H2O + Phosphoenolpyruvate in the cytosol. 2-Phospho-D-glycerate hydro-lyase (EC 4.2.1.11), encoded by MMP0396.
- ATP + Pyruvate ⇌ ADP + Phosphoenolpyruvate in the cytosol. ATP:pyruvate O2-phosphotransferase (EC 2.7.1.40), encoded by MMP1605.
- D-glucose-6-phosphate ⇌ D-fructose-6-phosphate in the cytosol. D-Glucose-6-phosphate ketol-isomerase (EC 5.3.1.9), encoded by MMP1295.
- beta-D-Glucose 6-phosphate ⇌ D-fructose-6-phosphate in the cytosol. beta-D-Glucose 6-phosphate ketol-isomerase (EC 5.3.1.9), encoded by MMP1295.
- H2O + D-fructose-1,6-bisphosphate ⇌ H+ + Phosphate + D-fructose-6-phosphate in the cytosol. D-Fructose-1,6-bisphosphate 1-phosphohydrolase (EC 3.1.3.11), encoded by MMP0317.
- D-fructose-1,6-bisphosphate ⇌ Glycerone-phosphate + Glyceraldehyde3-phosphate in the cytosol. D-Fructose-1,6-bisphosphate D-glyceraldehyde-3-phosphate-lyase (EC 4.1.2.13), encoded by MMP0293.
- H2O + Glyceraldehyde3-phosphate + Oxidizedferredoxin → 3 H+ + 3-Phosphoglycerate + Reducedferredoxin in the cytosol. D-glyceraldehyde-3-phosphate:ferredoxin oxidoreductase (EC 1.2.7.6), encoded by MMP0945.
- 2-Phospho-D-glycerate ⇌ 3-Phosphoglycerate in the cytosol. 2-Phospho-D-glycerate 2,3-phosphomutase (EC 5.4.2.1, 5.4.2.4), encoded by MMP0598 or MMP1439 or MMP0112.
- H+ + ATP + 3-Phosphoglycerate ⇌ ADP + 1,3-Bisphospho-D-glycerate in the cytosol. ATP:3-phospho-D-glycerate 1-phosphotransferase (EC 2.7.2.3), encoded by MMP1532.
- NADPH + 1,3-Bisphospho-D-glycerate → NADP + Phosphate + Glyceraldehyde3-phosphate in the cytosol. D-Glyceraldehyde-3-phosphate:NADP+ oxidoreductase(phosphorylating) (EC 1.2.1.12, 1.2.1.13, 1.2.1.59), encoded by MMP0325.
- H2O + ATP + Pyruvate → H+ + Phosphate + Phosphoenolpyruvate + AMP in the cytosol. ATP:pyruvate,water phosphotransferase (EC 2.7.9.2), encoded by MMP1094.
- D-glucose-6-phosphate ⇌ beta-D-Glucose 6-phosphate in the cytosol. alpha-D-Glucose 6-phosphate ketol-isomerase (EC 5.1.3.15, 5.3.1.9), encoded by MMP1295.

Genes: MMP0396, MMP1295, MMP0293, MMP0945, MMP0325, MMP1094, MMP0317, MMP0598, MMP1439, MMP0112, MMP1605, MMP1532